# De Novo Triacylglycerol Biosynthesis TG(14:1(9Z)/15:0/20:0) (SMP0073125, PW074141)

Organism: Bos taurus
Category: Metabolic

## Summary
A triglyceride (TG, triacylglycerol, TAG, or triacylglyceride) is an ester derived from glycerol and three fatty acids. Triglycerides are the main constituents of body fat in humans and other animals, as well as vegetable fat. They are also present in the blood to enable the bidirectional transference of adipose fat and blood glucose from the liver, and are a major component of human skin oils (Wikipedia). De novo biosynthesis of triglycerides is also known as the phosphatidic acid pathway, and it is mainly associated with the liver and adipose tissue. All membrane-localized enzymes are coloured dark green in the image. First, dihydroxyacetone phosphate (or glycerone phosphate) from glycolysis is used by the cytosolic enzyme glycerol-3-phosphate dehydrogenase [NAD(+)] to synthesize sn-glycerol 3-phosphate. Second, the mitochondrial outer membrane enzyme glycerol-3-phosphate acyltransferase esterifies an acyl-group to the sn-1 position of sn-glycerol 3-phosphate to form 1-acyl-sn-glycerol 3-phosphate (lysophosphatidic acid or LPA). The next three steps are localized to the endoplasmic reticulum membrane. The enzyme 1-acyl-sn-glycerol-3-phosphate acyltransferase converts LPA into phosphatidic acid (1,2-diacyl-sn-glycerol 3-phosphate) by esterifying an acyl-group to the sn-2 position of the glycerol backbone. Next, magnesium-dependent phosphatidate phosphatase catalyzes the conversion of phosphatidic acid into diacylglycerol. Last, the enzyme diacylglycerol O-acyltransferase synthesizes triacylglycerol from diacylglycerol and a fatty acyl-CoA.

## Proteins
Glycerol-3-phosphate dehydrogenase [NAD(+)], cytoplasmic (GPD1, Q5EA88); Dihydroxyacetone phosphate acyltransferase (GNPAT, A4IF87); Lipin 1 (LPIN1, E1BPE8); Diacylglycerol O-acyltransferase 1 (DGAT1, Q8MK44); 1-acyl-sn-glycerol-3-phosphate acyltransferase alpha (AGPAT1, Q95JH2)

## Metabolites
Coenzyme A; DG(14:1(9Z)/15:0/0:0); Dihydroxyacetone phosphate; Eicosanoyl-CoA; Glycerol 3-phosphate; Hydrogen Ion; LPA(14:1(9Z)/0:0); Myristoleoyl-CoA; NAD; NADH; PA(14:1(9Z)/15:0); Pentadecanoyl-CoA; Phosphate; TG(14:1(9Z)/15:0/20:0); Water

## Reactions and transport
1. NADH + Dihydroxyacetone phosphate + Hydrogen Ion => NAD + Glycerol 3-phosphate; enzyme: Glycerol-3-phosphate dehydrogenase [NAD(+)], cytoplasmic (GPD1)
2. Myristoleoyl-CoA + Glycerol 3-phosphate => Coenzyme A + LPA(14:1(9Z)/0:0); enzyme: Dihydroxyacetone phosphate acyltransferase (GNPAT)
3. Transport: LPA(14:1(9Z)/0:0) [Mitochondrial Outer Membrane] => LPA(14:1(9Z)/0:0) [Endoplasmic Reticulum Membrane]
4. Pentadecanoyl-CoA + LPA(14:1(9Z)/0:0) => Coenzyme A + PA(14:1(9Z)/15:0); enzyme: 1-acyl-sn-glycerol-3-phosphate acyltransferase alpha (AGPAT1)
5. Water + PA(14:1(9Z)/15:0) => DG(14:1(9Z)/15:0/0:0) + Phosphate; enzyme: Lipin 1 (LPIN1)
6. Eicosanoyl-CoA + DG(14:1(9Z)/15:0/0:0) => Coenzyme A + TG(14:1(9Z)/15:0/20:0); enzyme: Diacylglycerol O-acyltransferase 1 (DGAT1)

## Linked pathways
Glycolysis via Dihydroxyacetone phosphate